alpha-Linolenic acid metabolism in an organism or community that the file does not name
Subsystem of FNEF8-bin_25_2_model_KBase_model (celawson87/reverseEcology), a genome-scale metabolic model of an organism or community that the file does not name. It holds 3 reactions and 2 genes.
The model file names no subsystems; reactions are grouped by the subsystem or pathway that their identifiers have in BiGG, VMH, KEGG or MetaCyc, so a group may be only a fragment of its pathway.

reaction | equation | compartment | EC | gene rule | PMID
rxn07680_c0: rxn07680 | NAD + 3-Hydroxy-OPC8-CoA <=> NADH + H+ + 3-Oxo-OPC8-CoA | cytosol_0 | 1.1.1.211, 1.1.1.35 | FNEF8-bin_25_2.CDS.8623 or FNEF8-bin_25_2.CDS.8783 | -
rxn07688_c0: rxn07688 | NAD + 3-Hydroxy-OPC4-CoA <=> NADH + H+ + 3-Oxo-OPC4-CoA | cytosol_0 | 1.1.1.211, 1.1.1.35 | FNEF8-bin_25_2.CDS.8623 or FNEF8-bin_25_2.CDS.8783 | -
rxn07684_c0: rxn07684 | NAD + 3-Hydroxy-OPC6-CoA <=> NADH + H+ + 3-Oxo-OPC6-CoA | cytosol_0 | 1.1.1.211, 1.1.1.35 | FNEF8-bin_25_2.CDS.8783 or FNEF8-bin_25_2.CDS.8623 | -